Terpenoid backbone biosynthesis in Fusobacterium nucleatum
Subsystem of Fusobacterium nucleatum subsp. vincentii 4_1_13 (gabrielatof/MCF7-Fn-MetabolicModel), a genome-scale metabolic model of Fusobacterium nucleatum. It holds 13 reactions and 9 genes.

1. 1-deoxy-D-xylulose 5-phosphate synthase, EC 2.2.1.7
   Glyceraldehyde 3-phosphate + proton + pyruvate → carbon dioxide + 1-deoxy-D-xylulose 5-phosphate  (cytoplasm)
   Genes: 469606.3.peg.269 or 469606.3.peg.638

2. 1-deoxy-D-xylulose reductoisomerase, reversible
   1-deoxy-D-xylulose 5-phosphate + proton + Nicotinamide adenine dinucleotide phosphate - reduced ⇌ 2-C-methyl-D-erythritol 4-phosphate + Nicotinamide adenine dinucleotide phosphate  (cytoplasm)
   Genes: 469606.3.peg.384

3. 2-C-methyl-D-erythritol 4-phosphate cytidylyltransferase, EC 2.7.7.60
   2-C-methyl-D-erythritol 4-phosphate + CTP + proton → 4-(cytidine 5-diphospho)-2-C-methyl-D-erythritol + Diphosphate  (cytoplasm)
   Genes: 469606.3.peg.1630

4. 4-(cytidine 5-diphospho)-2-C-methyl-D-erythritol kinase, EC 2.7.1.148
   4-(cytidine 5-diphospho)-2-C-methyl-D-erythritol + ATP → 2-phospho-4-(cytidine 5-diphospho)-2-C-methyl-D-erythritol + ADP + proton  (cytoplasm)
   Genes: 469606.3.peg.1985

5. 2-C-methyl-D-erythritol 2,4-cyclodiphosphate synthase, EC 4.6.1.12
   2-phospho-4-(cytidine 5-diphospho)-2-C-methyl-D-erythritol → 2-C-methyl-D-erythritol 2,4-cyclodiphosphate + CMP  (cytoplasm)
   Genes: 469606.3.peg.1182

6. 2C-methyl-D-erythritol 2,4 cyclodiphosphate dehydratase
   2-C-methyl-D-erythritol 2,4-cyclodiphosphate + Nicotinamide adenine dinucleotide - reduced → 1-hydroxy-2-methyl-2-(E)-butenyl 4-diphosphate + Water + Nicotinamide adenine dinucleotide  (cytoplasm)
   Genes: 469606.3.peg.86

7. 1-hydroxy-2-methyl-2-(E)-butenyl 4-diphosphate reductase (dmpp), EC 1.17.1.2
   1-hydroxy-2-methyl-2-(E)-butenyl 4-diphosphate + proton + Nicotinamide adenine dinucleotide - reduced → Dimethylallyl diphosphate + Water + Nicotinamide adenine dinucleotide  (cytoplasm)
   Genes: 469606.3.peg.1174

8. 4-hydroxy-3-methylbut-2-enyl diphosphate reductase (NADP), reversible
   1-hydroxy-2-methyl-2-(E)-butenyl 4-diphosphate + proton + Nicotinamide adenine dinucleotide phosphate - reduced ⇌ Dimethylallyl diphosphate + Water + Nicotinamide adenine dinucleotide phosphate  (cytoplasm)
   Genes: 469606.3.peg.1174

9. 1-hydroxy-2-methyl-2-(E)-butenyl 4-diphosphate reductase (ipdp), EC 1.17.1.2
   1-hydroxy-2-methyl-2-(E)-butenyl 4-diphosphate + proton + Nicotinamide adenine dinucleotide - reduced → Water + Isopentenyl diphosphate + Nicotinamide adenine dinucleotide  (cytoplasm)
   Genes: 469606.3.peg.1174

10. geranylgeranyltranstransferase, EC 2.5.1.81
   2-trans,6-trans,10-trans-geranylgeranyl diphosphate(3-) + Isopentenyl diphosphate → all-trans-Pentaprenyl diphosphate + Diphosphate  (cytoplasm)
   Genes: 469606.3.peg.426

11. trans-pentaprenyltranstransferase, EC 2.5.1.-
   Isopentenyl diphosphate + all-trans-Pentaprenyl diphosphate → all-trans-Hexaprenyl diphosphate + Diphosphate  (cytoplasm)
   Genes: 469606.3.peg.426

12. trans-hexaprenyltranstransferase, EC 2.5.1.-
   all-trans-Hexaprenyl diphosphate + Isopentenyl diphosphate → all-trans-Heptaprenyl diphosphate + Diphosphate  (cytoplasm)
   Genes: 469606.3.peg.426

13. isopentenyl-diphosphateNAD(P)+ oxidoreductase
   1-hydroxy-2-methyl-2-(E)-butenyl 4-diphosphate + proton + Nicotinamide adenine dinucleotide phosphate - reduced → Water + Isopentenyl diphosphate + Nicotinamide adenine dinucleotide phosphate  (cytoplasm)
   Genes: 469606.3.peg.1174